The Consensus Genome-Scale Metabolic Model of Yeast (hongzhonglu/digital_cell_course): Phenylalanine, tyrosine and tryptophan biosynthesis
Organism: Saccharomyces cerevisiae S288C
21 reactions and 14 genes.

- D-erythrose 4-phosphate + H2O + phosphoenolpyruvate -> 7-phospho-2-dehydro-3-deoxy-D-arabino-heptonic acid + phosphate in the mitochondrion. 2-deoxy-D-arabino-heptulosonate 7-phosphate synthetase (EC 2.5.1.54), encoded by ARO3 [YDR035W] or ARO4 [YBR249C]. KEGG R01826; MetaNetX MNXR97218.
- D-erythrose 4-phosphate + H2O + phosphoenolpyruvate -> 7-phospho-2-dehydro-3-deoxy-D-arabino-heptonic acid + phosphate in the cytoplasm. 3-deoxy-D-arabino-heptulosonate 7-phosphate synthetase (EC 2.5.1.54), encoded by ARO4 [YBR249C] or ARO3 [YDR035W]. PMID 2880280. KEGG R01826; MetaNetX MNXR97218.
- 7-phospho-2-dehydro-3-deoxy-D-arabino-heptonic acid -> 3-dehydroquinate + phosphate in the cytoplasm. 3-dehydroquinate synthase (EC 1.1.1.25, 2.5.1.19, 2.7.1.71, 4.2.1.10, 4.2.3.4), encoded by ARO1 [YDR127W]. PMID 6355828. KEGG R03083; MetaNetX MNXR97447.
- 3-dehydroquinate -> 3-dehydroshikimate + H2O in the cytoplasm. 3-dehydroquinate dehydratase (EC 1.1.1.25, 2.5.1.19, 2.7.1.71, 4.2.1.10, 4.2.3.4), encoded by ARO1 [YDR127W]. KEGG R03084; MetaNetX MNXR97449.
- 3-dehydroshikimate + H+ + NADPH -> NADP(+) + shikimate in the cytoplasm. shikimate dehydrogenase (EC 1.1.1.25, 2.5.1.19, 2.7.1.71, 4.2.1.10, 4.2.3.4), encoded by ARO1 [YDR127W]. PMID 6355828. KEGG R02413; MetaNetX MNXR104378.
- NADP(+) + prephenate -> 3-(4-hydroxyphenyl)pyruvate + CO2 + NADPH in the cytoplasm. prephenate dehydrogenase (NADP) (EC 1.3.1.13), encoded by TYR1 [YBR166C]. PMID 2697638. KEGG R01730; MetaNetX MNXR103122.
- 3-(4-hydroxyphenyl)pyruvate + L-alanine <-> L-tyrosine + pyruvate in the cytoplasm. tyrosine transaminase (EC 2.6.1.57, 2.6.1.7), encoded by ARO9 [YHR137W]. PMID 9491082, 9491083. KEGG R00734; MetaNetX MNXR105000.
- L-phenylalanine + pyruvate <-> keto-phenylpyruvate + L-alanine in the cytoplasm. phenylalanine transaminase (EC 2.6.1.58, 2.6.1.7), encoded by ARO9 [YHR137W]. PMID 9491082, 9491083. KEGG R00692; MetaNetX MNXR125716. MetaNetX ID curated (PR #220) | KEGG ID curated (PR #220)
- 2-oxoglutarate + L-phenylalanine <-> keto-phenylpyruvate + L-glutamate in the cytoplasm. phenylalanine transaminase (EC 2.6.1.39, 2.6.1.57), encoded by ARO8 [YGL202W]. PMID 9491082, 9491083. KEGG R00694; MetaNetX MNXR126234. MetaNetX ID curated (PR #220)
- keto-phenylpyruvate + L-tryptophan -> indole-3-pyruvate + L-phenylalanine in the cytoplasm. tryptophan transaminase (EC 2.6.1.57, 2.6.1.7), encoded by ARO9 [YHR137W]. PMID 9491082, 9491083. KEGG R00684; MetaNetX MNXR104947.
- ATP + shikimate -> 3-phosphoshikimic acid + ADP + H+ in the cytoplasm. shikimate kinase (EC 1.1.1.25, 2.5.1.19, 2.7.1.71, 4.2.1.10, 4.2.3.4), encoded by ARO1 [YDR127W]. PMID 6355828. KEGG R02412; MetaNetX MNXR104379.
- 3-phosphoshikimic acid + phosphoenolpyruvate -> 5-O-(1-carboxyvinyl)-3-phosphoshikimic acid + phosphate in the cytoplasm. 3-phosphoshikimate 1-carboxyvinyltransferase (EC 1.1.1.25, 2.5.1.19, 2.7.1.71, 4.2.1.10, 4.2.3.4), encoded by ARO1 [YDR127W]. PMID 6355828. KEGG R03460; MetaNetX MNXR103226.
- 5-O-(1-carboxyvinyl)-3-phosphoshikimic acid -> chorismate + phosphate in the cytoplasm. chorismate synthase (EC 4.2.3.5), encoded by ARO2 [YGL148W]. PMID 8971708. KEGG R01714; MetaNetX MNXR96709.
- chorismate + L-glutamine -> anthranilate + H+ + L-glutamate + pyruvate in the cytoplasm. anthranilate synthase (EC 4.1.3.27), encoded by TRP2 [YER090W] and TRP3 [YKL211C]. PMID 8001582. KEGG R00986; MetaNetX MNXR95843.
- anthranilate + PRPP -> diphosphate + N-(5-phospho-beta-D-ribosyl)anthranilate in the cytoplasm. anthranilate phosphoribosyltransferase (EC 2.4.2.18), encoded by TRP4 [YDR354W]. KEGG R01073; MetaNetX MNXR95842.
- N-(5-phospho-beta-D-ribosyl)anthranilate -> 1-(2-carboxyphenylamino)-1-deoxy-D-ribulose 5-phosphate in the cytoplasm. phosphoribosylanthranilate isomerase (EC 5.3.1.24), encoded by TRP1 [YDR007W]. PMID 348687. KEGG R03509; MetaNetX MNXR103156.
- 1-(2-carboxyphenylamino)-1-deoxy-D-ribulose 5-phosphate + H+ -> 1-C-(indol-3-yl)glycerol 3-phosphate + CO2 + H2O in the cytoplasm. indole-3-glycerol-phosphate synthase (EC 4.1.1.48, 4.1.3.27), encoded by TRP3 [YKL211C]. PMID 6323449. KEGG R03508; MetaNetX MNXR100814.
- 1-C-(indol-3-yl)glycerol 3-phosphate + L-serine -> glyceraldehyde 3-phosphate + H2O + L-tryptophan in the cytoplasm. tryptophan synthase (indoleglycerol phosphate) (EC 4.2.1.20), encoded by TRP5 [YGL026C]. PMID 6342605. MetaNetX MNXR132685.
- 2-oxoglutarate + L-tryptophan -> indole-3-pyruvate + L-glutamate in the cytoplasm. tryptophan transaminase (EC 2.6.1.39, 2.6.1.57), encoded by ARO8 [YGL202W]. PMID 9491082, 9491083. KEGG R00684; MetaNetX MNXR104947.
- chorismate -> prephenate in the cytoplasm. chorismate mutase (EC 5.4.99.5), encoded by ARO7 [YPR060C]. PMID 3027508. KEGG R01715; MetaNetX MNXR96708.
- H+ + prephenate -> CO2 + H2O + keto-phenylpyruvate in the cytoplasm. prephenate dehydratase (EC 4.2.1.51), encoded by PHA2 [YNL316C]. PMID 7502583. KEGG R01373; MetaNetX MNXR126086. MetaNetX ID curated (PR #220)